Listeria_monocytogenes_SLCC_2540 (opencobra/cobratoolbox): Butanoate metabolism
Organism: Listeria monocytogenes
5 reactions and 3 genes.

reaction | equation | compartment | EC | gene rule | PMID
ACACCTr: Acetyl-CoA:acetoacetyl-CoA transferase, reversible | Acetoacetyl-CoA + acetate <=> Acetyl-CoA + acetoacetate | cytosol | - | 879089.6.peg.2267 | -
ACTNDH: acetoin dehydrogenase complex | CoA + NAD+ + (R)-Acetoin <=> H+ + Acetyl-CoA + acetaldehyde + NADH | cytosol | - | - | -
BUTCTr: Acetyl-CoA:butyrate-CoA transferase, reversible | acetate + Butanoyl-CoA <=> Acetyl-CoA + butyrate | cytosol | - | 879089.6.peg.2267 | -
BUTKr: Butyrate kinase, reversible | ATP + butyrate <=> ADP + Butanoyl phosphate | cytosol | 2.7.2.7 | 879089.6.peg.1421 | -
ACLDC: acetolactate decarboxylase | H+ + (S)-2-Acetolactate => CO2 + (R)-Acetoin | cytosol | 4.1.1.5 | 879089.6.peg.2067 | -